# Cardiolipin Biosynthesis CL(8:0/15:0/a-15:0/24:0) (SMP0231808)

Organism: Homo sapiens
Category: Metabolite Pathway / Metabolic

## Reactions among these elements
1. Dihydroxyacetone phosphate + NADH => Glycerol 3-phosphate + NAD; enzyme: Glycerol-3-phosphate dehydrogenase [NAD(+)], cytoplasmic (GPD1)
2. Octanoyl-CoA + Glycerol 3-phosphate => Coenzyme A + LysoPA(8:0/0:0); enzyme: Glycerol-3-phosphate acyltransferase (GPAM)
3. LysoPA(8:0/0:0) + Pentadecanoyl-CoA => Coenzyme A + PA(8:0/15:0); enzyme: 1-Acyl-sn-glycerol-3-phosphate acyltransferase epsilon

## Proteins
Glycerol-3-phosphate dehydrogenase [NAD(+)], cytoplasmic (GPD1, P21695); 1-Acyl-sn-glycerol-3-phosphate acyltransferase epsilon (AGPAT5, Q9NUQ2); Phosphatidate cytidylyltransferase 2 (CDS2, O95674); CDP-diacylglycerol--glycerol-3-phosphate 3-phosphatidyltransferase, mitochondrial (PGS1, Q32NB8); Phosphatidylglycerophosphatase and protein-tyrosine phosphatase 1 (PTPMT1, Q8WUK0); Cardiolipin synthase (CRLS1, Q9UJA2); Glycerol-3-phosphate acyltransferase

## Genes in the diagram
GPAM

## Metabolites
Coenzyme A; Cytidine monophosphate; Cytidine triphosphate; Dihydroxyacetone phosphate; Glycerol 3-phosphate; Hydrogen Ion; LysoPA(8:0/0:0); NAD; NADH; Octanoyl-CoA; PA(8:0/15:0); Pentadecanoyl-CoA; PG(16:0/16:0); Phosphate; Pyrophosphate; Water

## Summary
Cardiolipin (CL) is an important component of the inner mitochondrial membrane where it constitutes about 20% of the total lipid composition. It is essential for the optimal function of numerous enzymes that are involved in mitochondrial energy metabolism (Wikipedia). Cardiolipin biosynthesis occurs mainly in the mitochondria, but there also exists an alternative synthesis route for CDP-diacylglycerol that takes place in the endoplasmic reticulum. This second route may supplement this pathway. All membrane-localized enzymes are coloured dark green in the image. First, dihydroxyacetone phosphate (or glycerone phosphate) from glycolysis is used by the cytosolic enzyme glycerol-3-phosphate dehydrogenase [NAD(+)] to synthesize sn-glycerol 3-phosphate. Second, the mitochondrial outer membrane enzyme glycerol-3-phosphate acyltransferase esterifies an acyl-group to the sn-1 position of sn-glycerol 3-phosphate to form 1-acyl-sn-glycerol 3-phosphate (lysophosphatidic acid or LPA). Third, the enzyme 1-acyl-sn-glycerol-3-phosphate acyltransferase converts LPA into phosphatidic acid (PA or 1,2-diacyl-sn-glycerol 3-phosphate) by esterifying an acyl-group to the sn-2 position of the glycerol backbone. PA is then transferred to the inner mitochondrial membrane to continue cardiolipin synthesis. Fourth, magnesium-dependent phosphatidate cytidylyltransferase catalyzes the conversion of PA into CDP-diacylglycerol. Fifth, CDP-diacylglycerol--glycerol-3-phosphate 3-phosphatidyltransferase synthesizes phosphatidylglycerophosphate (PGP). Sixth, phosphatidylglycerophosphatase and protein-tyrosine phosphatase dephosphorylates PGP to form phosphatidylglycerol (PG). Last, cardiolipin synthase catalyzes the synthesis of cardiolipin by transferring a phosphatidyl group from a second CDP-diacylglycerol to PG. It requires a divalent metal cation cofactor.

## References
PMID 16678169, PMID 21173190, PMID 22409430, PMID 18238778, PMID 24549054, PMID 7772607, PMID 14702039, PMID 17974005